# Metabolic pathways - Polyodon spathula (Mississippi paddlefish) (part 8 of 13)
KEGG pathway pspa01100
Organism: Polyodon spathula (Mississippi paddlefish) (Eukaryotes > Animals > Fishes > other Actinopterygii)
The steps and any description are KEGG's general ones. This genome's genes are matched to them by orthology.

Further reactions
  3-(4-Hydroxyphenyl)pyruvate <=> 2-Hydroxy-3-(4-hydroxyphenyl)propenoate (R03342, EC 5.3.2.1). Catalysed by phenylpyruvate tautomerase: 121297362, 121299851.
  4-Hydroxyphenylacetaldehyde <=> 4-Hydroxyphenylacetate. 4-Hydroxyphenylacetaldehyde + NAD+ + H2O <=> 4-Hydroxyphenylacetate + NADH + H+ (R02695, EC 1.2.1.5). Catalysed by aldehyde dehydrogenase (NAD(P)+): aldh3b4, aldh3b1.
  4-Hydroxyphenylacetaldehyde <=> 4-Hydroxyphenylacetate. 4-Hydroxyphenylacetaldehyde + NADP+ + H2O <=> 4-Hydroxyphenylacetate + NADPH + H+ (R02697, EC 1.2.1.5). Catalysed by aldehyde dehydrogenase (NAD(P)+): aldh3b4, aldh3b1.
  Mandelonitrile <=> Prunasin. Prunasin + H2O <=> Mandelonitrile + D-Glucose (R02558, EC 3.2.1.21). Catalysed by beta-glucosidase: gba3 (121324319).
  Prunasin <=> Amygdalin. Prunasin + D-Glucose <=> Amygdalin + H2O (R02985, EC 3.2.1.21). Catalysed by beta-glucosidase: gba3.
  Quercetin <=> Isoquercitrin. Isoquercitrin + H2O <=> Quercetin + beta-D-Glucose (R13065, EC 3.2.1.21). Catalysed by beta-glucosidase: gba3.
  4-Coumaryl alcohol <=> p-Hydroxyphenyl lignin (R04007, EC 1.11.1.7). Catalysed by peroxiredoxin 6: prdx6 (121326765).
  Coniferyl alcohol <=> Guaiacyl lignin (R02596, EC 1.11.1.7). Catalysed by peroxiredoxin 6: prdx6.
  Sinapyl alcohol <=> Syringyl lignin (R03919, EC 1.11.1.7). Catalysed by peroxiredoxin 6: prdx6.
  cis-Aconitate <=> Itaconate. cis-Aconitate <=> Itaconate + CO2 (R02243, EC 4.1.1.6). Catalysed by aconitate decarboxylase: 121295760, 121295890, 121304038, 121308107, 121308109, 121308112, 121310679, 121310917, 121310919, 121311097, 121311262, 121311917, 121312635, 121312673, 121312681, 121317866, 121318734, acod1 (121320931), 121325338.
  Citrate <=> beta-Citryl-L-glutamate. ATP + Citrate + L-Glutamate <=> ADP + Orthophosphate + beta-Citryl-L-glutamate (R10677, EC 6.3.1.17). Catalysed by beta-citrylglutamate/N-acetylaspartylglutamate synthase: 121296514, 121325367, 121328885, 121329280.
  3-Phospho-D-glyceroyl phosphate <=> 2,3-Bisphospho-D-glycerate (R01662, EC 5.4.2.4). Catalysed by bisphosphoglycerate/phosphoglycerate mutase: 121318552, 121319494.
  2,3-Bisphospho-D-glycerate <=> 3-Phospho-D-glycerate. 2,3-Bisphospho-D-glycerate + Protein histidine <=> 3-Phospho-D-glycerate + Protein N(tau)-phospho-L-histidine (R01516, EC 5.4.2.11). Catalysed by bisphosphoglycerate/phosphoglycerate mutase: 121318552, 121319494.
  2,3-Bisphospho-D-glycerate <=> 2-Phospho-D-glycerate. 2,3-Bisphospho-D-glycerate + H2O <=> 2-Phospho-D-glycerate + Orthophosphate (R09532, EC 3.1.3.80). Catalysed by multiple inositol-polyphosphate phosphatase / 2,3-bisphosphoglycerate 3-phosphatase: minpp1b (121325690).
  D-Ribulose 5-phosphate <=> D-Ribulose. ATP + D-Ribulose <=> ADP + D-Ribulose 5-phosphate (R01526, EC 2.7.1.47). Catalysed by D-ribulokinase: fggy (121327291).
  GTP <=> GMP. GTP + H2O <=> GMP + Diphosphate (R00426, EC 3.6.1.9). Catalysed by ectonucleotide pyrophosphatase/phosphodiesterase family member 1/3: 121314890, enpp1, 121317006.
  GMP <=> GDP. GDP + H2O <=> GMP + Orthophosphate (R00328, EC 3.6.1.5, 3.6.1.6). Catalysed by apyrase: entpd8, 121308576, 121313858, 121321535, entpd1; ectonucleoside triphosphate diphosphohydrolase 5/6: 121315772, 121316873, 121324947, 121329816; soluble calcium-activated nucleotidase 1: cant1b (121295646), 121296255, 121307574; ectonucleoside triphosphate diphosphohydrolase 4: 121302434.
  GDP <=> GTP. GTP + H2O <=> GDP + Orthophosphate (R00335, EC 3.6.1.5). Catalysed by apyrase: entpd8, 121308576, 121313858, 121321535, entpd1.
  Guanosine 3'-diphosphate 5'-triphosphate <=> Guanosine 3',5'-bis(diphosphate). Guanosine 3'-diphosphate 5'-triphosphate + H2O <=> Guanosine 3',5'-bis(diphosphate) + Orthophosphate (R03409, EC 3.6.1.11). Catalysed by exopolyphosphatase: prune1 (121309864).
  Guanosine 3',5'-bis(diphosphate) <=> GDP. Guanosine 3',5'-bis(diphosphate) + H2O <=> GDP + Diphosphate (R00336, EC 3.1.7.2). Catalysed by guanosine-3',5'-bis(diphosphate) 3'-pyrophosphohydrolase: hddc3 (121294570), 121298526.
  GDP <=> GTP. GTP + Pyruvate <=> GDP + Phosphoenolpyruvate (R00430, EC 2.7.1.40). Catalysed by pyruvate kinase: 121294682, 121299263, pklr.
  GTP <=> 3',5'-Cyclic GMP. GTP <=> 3',5'-Cyclic GMP + Diphosphate (R00434, EC 4.6.1.1, 4.6.1.2). Catalysed by guanylate cyclase, other: 121297499, 121309871, 121324082; adenylate cyclase 1: 121313146, 121314511; adenylate cyclase 2: 121309305, 121314788; adenylate cyclase 3: adcy3a (121316002); adenylate cyclase 4: 121305249, 121307360; adenylate cyclase 5: 121322506, 121322974; adenylate cyclase 6: adcy6a (121309011); adenylate cyclase 7: 121296167, 121325516; adenylate cyclase 8: adcy8 (121309014); adenylate cyclase 9: 121300452, 121330489; adenylate cyclase 10: 121321955; guanylate cyclase soluble subunit alpha: gucy1a2 (121320459), 121322959, 121326435; guanylate cyclase soluble subunit beta: gucy1b1 (121295205), gucy1b2 (121321092), 121323450, 121326609; heat-stable enterotoxin receptor: 121306199; guanylate cyclase 2D/E: 121305656; guanylate cyclase 2F: gc2 (121317902), gucy2f (121321145); atrial natriuretic peptide receptor 1: 121306985; atrial natriuretic peptide receptor 2: 121301817, 121315978, 121323913, 121326529, 121330699; guanylate cyclase 2G: 121321624, 121325852.
  3',5'-Cyclic GMP <=> GMP. 3',5'-Cyclic GMP + H2O <=> GMP (R01234, EC 3.1.4.17, 3.1.4.35). Catalysed by 3',5'-cyclic-nucleotide phosphodiesterase: 121295496; rod cGMP-specific 3',5'-cyclic phosphodiesterase subunit alpha: 121297460; cGMP-inhibited 3',5'-cyclic phosphodiesterase B: 121294654, 121329848; dual 3',5'-cyclic-AMP and -GMP phosphodiesterase 11: 121313620, pde11al (121314012), 121322226, 121322545; calcium/calmodulin-dependent 3',5'-cyclic nucleotide phosphodiesterase: 121308907, 121311801, 121312756, 121314215, 121321439, 121323547; rod cGMP-specific 3',5'-cyclic phosphodiesterase subunit beta: pde6b (121295713), 121328584; cone cGMP-specific 3',5'-cyclic phosphodiesterase subunit alpha': 121322008, 121326183; retinal rod rhodopsin-sensitive cGMP 3',5'-cyclic phosphodiesterase subunit delta: 121322641, 121326523; retinal rod rhodopsin-sensitive cGMP 3',5'-cyclic phosphodiesterase subunit gamma: 121294111, 121295308, 121296584, 121300985, 121330861; high affinity cGMP-specific 3',5'-cyclic phosphodiesterase 9: 121309463, 121322497; cGMP-specific 3',5'-cyclic phosphodiesterase: 121295487, pde5ab (121322700); cGMP-dependent 3',5'-cyclic phosphodiesterase: pde2a (121320367); cAMP and cAMP-inhibited cGMP 3',5'-cyclic phosphodiesterase 10: 121315642, 121316721; cGMP-inhibited 3',5'-cyclic phosphodiesterase A: 121317997, 121320102.
  Guanine <=> GMP. GMP + Diphosphate <=> Guanine + 5-Phospho-alpha-D-ribose 1-diphosphate (R01229, EC 2.4.2.8). Catalysed by hypoxanthine phosphoribosyltransferase: 121295670, 121296607, 121318876, 121326206.
  Xanthine <=> Xanthosine 5'-phosphate. Xanthosine 5'-phosphate + Diphosphate <=> Xanthine + 5-Phospho-alpha-D-ribose 1-diphosphate (R02142, EC 2.4.2.8). Catalysed by hypoxanthine phosphoribosyltransferase: 121295670, 121296607, 121318876, 121326206.
  Xanthosine 5'-phosphate <=> Xanthosine. Xanthosine 5'-phosphate + H2O <=> Xanthosine + Orthophosphate (R02719, EC 3.1.3.5). Catalysed by 5'-nucleotidase: 121295113, 121295425, 121303196, 121308378, 121315597, 121317453, 121321731, 121325129, 121330991; 5'-nucleotidase: nt5e, 121317614.
  Xanthosine <=> Xanthine. Xanthosine + Orthophosphate <=> Xanthine + alpha-D-Ribose 1-phosphate (R02297, EC 2.4.2.1). Catalysed by purine-nucleoside phosphorylase: 121296674, 121305304, 121307396, 121313195, 121314993, pnp4a, pnp6.
  1,7-Dimethylxanthine <=> 5-Acetylamino-6-formylamino-3-methyluracil (R07940, EC 2.3.1.5). Catalysed by arylamine N-acetyltransferase: 121296609, 121325857.
  1,7-Dimethylxanthine <=> 1,7-Dimethyluric acid. 1,7-Dimethylxanthine + Oxygen + H2O <=> 1,7-Dimethyluric acid + Hydrogen peroxide (R07977, EC 1.17.3.2). Catalysed by xanthine dehydrogenase/oxidase: xdh.
  dGTP <=> dGMP. dGTP + H2O <=> dGMP + Diphosphate (R01855, EC 3.6.1.-). Catalysed by XTP/dITP diphosphohydrolase: itpa (121330470).
  Deoxyguanosine <=> dGMP. ATP + Deoxyguanosine <=> ADP + dGMP (R01967, EC 2.7.1.113). Catalysed by deoxycitidine/deoxyadenosine/deoxyguanosine kinase: 121300169, zgc:110540 (121324157); deoxyguanosine kinase: 121302384.
  Deoxyguanosine <=> dGMP. dGMP + H2O <=> Deoxyguanosine + Orthophosphate (R01968, EC 3.1.3.5, 3.1.3.89). Catalysed by 5'-nucleotidase: 121295113, 121295425, 121303196, 121308378, 121315597, 121317453, 121321731, 121325129, 121330991; 5'-deoxynucleotidase: hddc2 (121316508); 5'-nucleotidase: nt5e, 121317614.
  Deoxyguanosine <=> Guanine. Deoxyguanosine + Orthophosphate <=> Guanine + 2-Deoxy-D-ribose 1-phosphate (R01969, EC 2.4.2.1). Catalysed by purine-nucleoside phosphorylase: 121296674, 121305304, 121307396, 121313195, 121314993, pnp4a, pnp6.
  Dihydrofolate <=> Folate. Dihydrofolate + NAD+ <=> Folate + NADH + H+ (R02235, EC 1.5.1.3). Catalysed by dihydrofolate reductase: dhfr, zgc:153031.
  Folate <=> Tetrahydrofolate. Tetrahydrofolate + 2 NAD+ <=> Folate + 2 NADH + 2 H+ (R00937, EC 1.5.1.3). Catalysed by dihydrofolate reductase: dhfr, zgc:153031.
  Tetrahydrofolate <=> 10-Formyltetrahydrofolate. 10-Formyltetrahydrofolate + NADP+ + H2O <=> Tetrahydrofolate + CO2 + NADPH + H+ (R00941, EC 1.5.1.6). Catalysed by formyltetrahydrofolate dehydrogenase: 121298085, 121318469, 121319628.
  5,10-Methylenetetrahydrofolate <=> 5-Methyltetrahydrofolate. 5-Methyltetrahydrofolate + NADP+ <=> 5,10-Methylenetetrahydrofolate + NADPH + H+ (R01224, EC 1.5.1.53). Catalysed by methylenetetrahydrofolate reductase (NADPH): 121329149, 121329216.
  Tetrahydrofolate <=> Folinic acid. Folinic acid + L-Glutamate <=> Tetrahydrofolate + N-Formyl-L-glutamate (R03189, EC 2.1.2.5). Catalysed by glutamate formiminotransferase / formiminotetrahydrofolate cyclodeaminase: ftcd.
  Folinic acid <=> 5,10-Methenyltetrahydrofolate. ATP + Folinic acid + H+ <=> ADP + Orthophosphate + 5,10-Methenyltetrahydrofolate (R02301, EC 6.3.3.2). Catalysed by 5-formyltetrahydrofolate cyclo-ligase: mthfs (121295036), 121298891.
  5,10-Methenyltetrahydrofolate <=> 5-Formiminotetrahydrofolate. 5-Formiminotetrahydrofolate + H+ <=> 5,10-Methenyltetrahydrofolate + Ammonia (R02302, EC 4.3.1.4). Catalysed by glutamate formiminotransferase / formiminotetrahydrofolate cyclodeaminase: ftcd.
  Tetrahydrofolate <=> 10-Formyltetrahydrofolate. L-Methionyl-tRNA + 10-Formyltetrahydrofolate <=> Tetrahydrofolate + N-Formylmethionyl-tRNA (R03940, EC 2.1.2.9). Catalysed by methionyl-tRNA formyltransferase: 121295105, 121298848.
  Tetrahydrofolate <=> 5,10-Methenyltetrahydrofolate. 5'-Phosphoribosylglycinamide + 5,10-Methenyltetrahydrofolate + H2O <=> 5'-Phosphoribosyl-N-formylglycinamide + Tetrahydrofolate (R04326, EC 2.1.2.2). Catalysed by phosphoribosylamine--glycine ligase / phosphoribosylglycinamide formyltransferase / phosphoribosylformylglycinamidine cyclo-ligase: 121321000, 121327997.
  Folate <=> Tetrahydrofolate. Tetrahydrofolate + 2 NADP+ <=> Folate + 2 NADPH + 2 H+ (R00940, EC 1.5.1.3). Catalysed by dihydrofolate reductase: dhfr, zgc:153031.
  Dihydrofolate <=> Folate. Dihydrofolate + NADP+ <=> Folate + NADPH + H+ (R02236, EC 1.5.1.3). Catalysed by dihydrofolate reductase: dhfr, zgc:153031.
  L-Methionine <=> 4-Methylthio-2-oxobutanoic acid. L-Methionine + H2O + Oxygen <=> 4-Methylthio-2-oxobutanoic acid + Ammonia + Hydrogen peroxide (R00648, EC 1.4.3.2). Catalysed by L-amino-acid oxidase: il4i1, 121324337.
  Methanethiol <=> Hydrogen sulfide. Methanethiol + Oxygen + H2O <=> Hydrogen sulfide + Formaldehyde + Hydrogen peroxide (R01851, EC 1.8.3.4). Catalysed by methanethiol oxidase: selenbp1 (121309994).
  Thiosulfate <=> Sulfite. Thiosulfate + Cyanide ion <=> Sulfite + Thiocyanate (R01931, EC 2.8.1.1). Catalysed by thiosulfate/3-mercaptopyruvate sulfurtransferase: mpst.
  ADP <=> AMP. ADP + H2O <=> AMP + Orthophosphate (R00122, EC 3.6.1.5). Catalysed by apyrase: entpd8, 121308576, 121313858, 121321535, entpd1.
  AMP <=> Adenosine. ATP + Adenosine <=> ADP + AMP (R00185, EC 2.7.1.20). Catalysed by adenosine kinase: 121321812, 121326127.
  Adenosine <=> Adenine. Adenosine + Orthophosphate <=> Adenine + alpha-D-Ribose 1-phosphate (R01561, EC 2.4.2.1). Catalysed by purine-nucleoside phosphorylase: 121296674, 121305304, 121307396, 121313195, 121314993, pnp4a, pnp6; purine-nucleoside/S-methyl-5'-thioadenosine phosphorylase / adenosine deaminase: lacc1.
  AMP <=> Adenine. AMP + Diphosphate <=> Adenine + 5-Phospho-alpha-D-ribose 1-diphosphate (R00190, EC 2.4.2.7). Catalysed by adenine phosphoribosyltransferase: aprt (121307599).
  P1,P4-Bis(5'-adenosyl)tetraphosphate <=> ATP. P1,P4-Bis(5'-adenosyl)tetraphosphate + H2O <=> ATP + AMP (R00184, EC 3.6.1.17). Catalysed by bis(5'-nucleosidyl)-tetraphosphatase: 121304784, nudt2 (121307145).
  ATP <=> AMP. ATP + H2O <=> AMP + Diphosphate (R00087, EC 3.6.1.9). Catalysed by ectonucleotide pyrophosphatase/phosphodiesterase family member 1/3: 121314890, enpp1, 121317006.
  ATP <=> 3',5'-Cyclic AMP. ATP <=> 3',5'-Cyclic AMP + Diphosphate (R00089, EC 4.6.1.1). Catalysed by adenylate cyclase 1: 121313146, 121314511; adenylate cyclase 2: 121309305, 121314788; adenylate cyclase 3: adcy3a; adenylate cyclase 4: 121305249, 121307360; adenylate cyclase 5: 121322506, 121322974; adenylate cyclase 6: adcy6a; adenylate cyclase 7: 121296167, 121325516; adenylate cyclase 8: adcy8; adenylate cyclase 9: 121300452, 121330489; adenylate cyclase 10: 121321955.
  3',5'-Cyclic AMP <=> AMP. 3',5'-Cyclic AMP + H2O <=> AMP (R00191, EC 3.1.4.17, 3.1.4.53). Catalysed by 3',5'-cyclic-nucleotide phosphodiesterase: 121295496; cAMP-specific phosphodiesterase 4: 121300555, 121300832, 121301411, 121309143, 121316796, 121327097, 121330864; cGMP-inhibited 3',5'-cyclic phosphodiesterase B: 121294654, 121329848; dual 3',5'-cyclic-AMP and -GMP phosphodiesterase 11: 121313620, pde11al, 121322226, 121322545; calcium/calmodulin-dependent 3',5'-cyclic nucleotide phosphodiesterase: 121308907, 121311801, 121312756, 121314215, 121321439, 121323547; cGMP-dependent 3',5'-cyclic phosphodiesterase: pde2a; high affinity cAMP-specific 3',5'-cyclic phosphodiesterase 7: 121313384, 121314330, 121315869, 121316989; high affinity cAMP-specific and IBMX-insensitive 3',5'-cyclic phosphodiesterase 8: 121294757, 121298907, 121305242, 121313606; cAMP and cAMP-inhibited cGMP 3',5'-cyclic phosphodiesterase 10: 121315642, 121316721; cGMP-inhibited 3',5'-cyclic phosphodiesterase A: 121317997, 121320102.
  dATP <=> dADP. dATP + Pyruvate <=> dADP + Phosphoenolpyruvate (R01138, EC 2.7.1.40). Catalysed by pyruvate kinase: 121294682, 121299263, pklr.
  dADP <=> dAMP. ATP + dAMP <=> ADP + dADP (R01547, EC 2.7.4.3). Catalysed by adenylate kinase: ak2, 121303531, 121303621, ak8, 121324404, 121326556, 121327392, 121330211, 121330462, 121331074; adenylate kinase: 121306511, 121312752; adenylate/nucleoside-diphosphate kinase: ak9.
  dAMP <=> Deoxyadenosine. dAMP + H2O <=> Deoxyadenosine + Orthophosphate (R02088, EC 3.1.3.5, 3.1.3.89). Catalysed by 5'-nucleotidase: 121295113, 121295425, 121303196, 121308378, 121315597, 121317453, 121321731, 121325129, 121330991; 5'-deoxynucleotidase: hddc2; 5'-nucleotidase: nt5e, 121317614.
  Deoxyadenosine <=> Deoxyinosine. Deoxyadenosine + H2O <=> Deoxyinosine + Ammonia (R02556, EC 3.5.4.4). Catalysed by adenosine deaminase: ada; adenosine deaminase CECR1: 121318587.
  Deoxyadenosine <=> Adenine. Deoxyadenosine + Orthophosphate <=> Adenine + 2-Deoxy-D-ribose 1-phosphate (R02557, EC 2.4.2.1). Catalysed by purine-nucleoside phosphorylase: 121296674, 121305304, 121307396, 121313195, 121314993, pnp4a, pnp6.
  dAMP <=> Deoxyadenosine. ATP + Deoxyadenosine <=> ADP + dAMP (R02089, EC 2.7.1.76). Catalysed by deoxycitidine/deoxyadenosine/deoxyguanosine kinase: 121300169, zgc:110540.
  Sulfite <=> Sulfate. Sulfite + Oxygen + H2O <=> Sulfate + Hydrogen peroxide (R00533, EC 1.8.3.1). Catalysed by sulfite oxidase: suox (121309052).
  Hydrogen sulfide <=> S-Sulfanylglutathione. Hydrogen sulfide + Glutathione + Quinone <=> S-Sulfanylglutathione + Hydroquinone (R11929, EC 1.8.5.8). Catalysed by eukaryotic sulfide quinone oxidoreductase: 121294822, 121304433.
  S-Sulfanylglutathione <=> Sulfite. S-Sulfanylglutathione + Oxygen + H2O <=> Glutathione + Sulfite (R08678, EC 1.13.11.18). Catalysed by sulfur dioxygenase: 121298709, 121304407.
  Cob(I)yrinate a,c diamide <=> Adenosyl cobyrinate a,c diamide. Cob(I)yrinate a,c diamide + ATP <=> Adenosyl cobyrinate a,c diamide + Triphosphate (R05220, EC 2.5.1.17). Catalysed by cob(I)alamin adenosyltransferase: mmab, 121299938.
  1-(5'-Phosphoribosyl)-5-amino-4-imidazolecarboxamide <=> 5-Amino-4-imidazolecarboxyamide. 1-(5'-Phosphoribosyl)-5-amino-4-imidazolecarboxamide + Diphosphate <=> 5-Amino-4-imidazolecarboxyamide + 5-Phospho-alpha-D-ribose 1-diphosphate (R04378, EC 2.4.2.7). Catalysed by adenine phosphoribosyltransferase: aprt.
  Hypoxanthine <=> Deoxyinosine. Deoxyinosine + Orthophosphate <=> Hypoxanthine + 2-Deoxy-D-ribose 1-phosphate (R02748, EC 2.4.2.1). Catalysed by purine-nucleoside phosphorylase: 121296674, 121305304, 121307396, 121313195, 121314993, pnp4a, pnp6.
  IMP <=> Hypoxanthine. IMP + Diphosphate <=> Hypoxanthine + 5-Phospho-alpha-D-ribose 1-diphosphate (R01132, EC 2.4.2.8). Catalysed by hypoxanthine phosphoribosyltransferase: 121295670, 121296607, 121318876, 121326206.
  IMP <=> GMP. IMP + Ammonia + NADP+ <=> GMP + NADPH + H+ (R01134, EC 1.7.1.7). Catalysed by GMP reductase: 121305328, 121313342, 121314827.
  Dimethylallyl diphosphate <=> tRNA containing 6-isopentenyladenosine. Dimethylallyl diphosphate + tRNA adenine <=> Diphosphate + tRNA containing 6-isopentenyladenosine (R01122, EC 2.5.1.75). Catalysed by tRNA dimethylallyltransferase: trit1 (121308384).
  3-Methyl-2-oxobutanoic acid <=> [Dihydrolipoyllysine-residue (2-methylpropanoyl)transferase] S-(2-methylpropanoyl)dihydrolipoyllysine. 3-Methyl-2-oxobutanoic acid + Enzyme N6-(lipoyl)lysine <=> [Dihydrolipoyllysine-residue (2-methylpropanoyl)transferase] S-(2-methylpropanoyl)dihydrolipoyllysine + CO2 (R01701, EC 1.2.4.4). Catalysed by 2-oxoisovalerate dehydrogenase E1 component subunit alpha: bckdha; 2-oxoisovalerate dehydrogenase E1 component subunit beta: 121316259, 121317387.
  2-Oxobutanoate <=> 2-(alpha-Hydroxypropyl)thiamine diphosphate. 2-Oxobutanoate + Thiamin diphosphate <=> 2-(alpha-Hydroxypropyl)thiamine diphosphate + CO2 (R10996, EC 1.2.4.4). Catalysed by 2-oxoisovalerate dehydrogenase E1 component subunit alpha: bckdha; 2-oxoisovalerate dehydrogenase E1 component subunit beta: 121316259, 121317387.
  2-(alpha-Hydroxypropyl)thiamine diphosphate <=> Enzyme N6-(S-propyldihydrolipoyl)lysine. 2-(alpha-Hydroxypropyl)thiamine diphosphate + Enzyme N6-(lipoyl)lysine <=> Enzyme N6-(S-propyldihydrolipoyl)lysine + Thiamin diphosphate (R10997, EC 1.2.4.4). Catalysed by 2-oxoisovalerate dehydrogenase E1 component subunit alpha: bckdha; 2-oxoisovalerate dehydrogenase E1 component subunit beta: 121316259, 121317387.
  (S)-3-Methyl-2-oxopentanoic acid <=> [Dihydrolipoyllysine-residue (2-methylpropanoyl)transferase] S-(2-methylbutanoyl)dihydrolipoyllysine. (S)-3-Methyl-2-oxopentanoic acid + Enzyme N6-(lipoyl)lysine <=> [Dihydrolipoyllysine-residue (2-methylpropanoyl)transferase] S-(2-methylbutanoyl)dihydrolipoyllysine + CO2 (R04225, EC 1.2.4.4). Catalysed by 2-oxoisovalerate dehydrogenase E1 component subunit alpha: bckdha; 2-oxoisovalerate dehydrogenase E1 component subunit beta: 121316259, 121317387.
  (S)-2-Methylbutanoyl-CoA <=> [Dihydrolipoyllysine-residue (2-methylpropanoyl)transferase] S-(2-methylbutanoyl)dihydrolipoyllysine. (S)-2-Methylbutanoyl-CoA + Enzyme N6-(dihydrolipoyl)lysine <=> CoA + [Dihydrolipoyllysine-residue (2-methylpropanoyl)transferase] S-(2-methylbutanoyl)dihydrolipoyllysine (R03174, EC 2.3.1.168). Catalysed by 2-oxoisovalerate dehydrogenase E2 component (dihydrolipoyl transacylase): dbt.
  D-Fructose <=> D-Fructose 6-phosphate. ATP + D-Fructose <=> ADP + D-Fructose 6-phosphate (R00760, EC 2.7.1.1). Catalysed by hexokinase: 121296923, 121297019, 121302348, 121303094, 121321907, 121321908, 121326118, hkdc1.
  D-Fructose <=> D-Fructose 1-phosphate. ATP + D-Fructose <=> ADP + D-Fructose 1-phosphate (R00866, EC 2.7.1.3). Catalysed by ketohexokinase: khk (121317148).
  D-Fructose 1-phosphate <=> Glycerone phosphate. D-Fructose 1-phosphate <=> Glycerone phosphate + D-Glyceraldehyde (R02568, EC 4.1.2.13). Catalysed by fructose-bisphosphate aldolase, class I: aldob, 121305342, 121306824, 121308753.
  alpha-D-Glucose <=> beta-D-Glucose (R01602, EC 5.1.3.3). Catalysed by aldose 1-epimerase: galm.
  beta-D-Glucose <=> beta-D-Glucose 6-phosphate. ATP + beta-D-Glucose <=> ADP + beta-D-Glucose 6-phosphate (R01600, EC 2.7.1.1, 2.7.1.2). Catalysed by hexokinase: 121296923, 121297019, 121302348, 121303094, 121321907, 121321908, 121326118, hkdc1; glucokinase: 121302068, 121303104.
  beta-D-Glucose <=> beta-D-Glucose 6-phosphate. beta-D-Glucose + ADP <=> beta-D-Glucose 6-phosphate + AMP (R09086, EC 2.7.1.147). Catalysed by ADP-dependent glucokinase: 121294614, 121299361, 121315374, 121317649.
  alpha-D-Glucose <=> Dextrin. Dextrin + H2O <=> D-Glucose + Dextrin (R01791, EC 3.2.1.3). Catalysed by maltase-glucoamylase: si (121326603).
  alpha-D-Glucose 6-phosphate <=> alpha-D-Glucose. alpha-D-Glucose 6-phosphate + H2O <=> alpha-D-Glucose + Orthophosphate (R01788, EC 3.1.3.9). Catalysed by glucose-6-phosphatase: g6pc3 (121301875), 121301985, 121302035, 121322292, 121324720.
  (Man)1 (Ser/Thr)1 <=> (GlcNAc)1 (Man)1 (Ser/Thr)1. UDP-N-acetyl-D-glucosamine + G13027 <=> UDP + G13026 (R07619, EC 2.4.1.-). Catalysed by beta-1,2-N-acetylglucosaminyltransferase: 121331259.
  (GlcNAc)1 (Man)1 (Ser/Thr)1 <=> (GlcNAc)2 (Man)1 (Ser/Thr)1. UDP-N-acetyl-D-glucosamine + G13026 <=> UDP + G13028 (R07621, EC 2.4.1.-). Catalysed by mannosyl alpha-1,6-glycoprotein beta-1,6-N-acetyl-glucosaminyltransferase, isozyme B: 121295472, 121296100.
  CTP <=> CMP. CTP + H2O <=> CMP + Diphosphate (R00515, EC 3.6.1.9, 3.6.1.-). Catalysed by ectonucleotide pyrophosphatase/phosphodiesterase family member 1/3: 121314890, enpp1, 121317006; putative bifunctional nucleoside triphosphate pyrophosphatase / methyltransferase: 121328015.
  CMP <=> Cytidine. CMP + H2O <=> Cytidine + Orthophosphate (R00511, EC 3.1.3.5, 3.1.3.91). Catalysed by 5'-nucleotidase: 121295113, 121295425, 121303196, 121308378, 121315597, 121317453, 121321731, 121325129, 121330991; 5'-nucleotidase: nt5e, 121317614; 7-methylguanosine nucleotidase: 121301743, 121312928, 121314731, 121325019.
  Cytidine <=> Uridine. Cytidine + H2O <=> Uridine + Ammonia (R01878, EC 3.5.4.5). Catalysed by cytidine deaminase: 121328253, 121329387.
  Malonate <=> Malonyl-CoA. ATP + Malonate + CoA <=> AMP + Diphosphate + Malonyl-CoA (R12300, EC 6.2.1.76, 6.2.1.-). Catalysed by malonyl-CoA/methylmalonyl-CoA synthetase: acsf3.
  Uracil <=> Pseudouridine 5'-phosphate. Uracil + D-Ribose 5-phosphate <=> Pseudouridine 5'-phosphate + H2O (R01055, EC 4.2.1.70). Catalysed by pseudouridylate synthase / pseudouridine kinase: zgc:136858 (121317836).
  CMP <=> Cytidine. ATP + Cytidine <=> ADP + CMP (R00513, EC 2.7.1.48). Catalysed by uridine kinase: 121294116, 121298275, uck1 (121309697), si:ch211-243j20.2 (121315557), uckl1b (121319313), 121326914.
  CMP <=> Cytidine. UTP + Cytidine <=> UDP + CMP (R00516). Catalysed by uridine kinase: 121294116, 121298275, uck1, si:ch211-243j20.2, uckl1b, 121326914.
  CMP <=> Cytidine. GTP + Cytidine <=> GDP + CMP (R00517, EC 2.7.1.48). Catalysed by uridine kinase: 121294116, 121298275, uck1, si:ch211-243j20.2, uckl1b, 121326914.
  CMP <=> Cytidine. dATP + Cytidine <=> dADP + CMP (R01548). Catalysed by uridine kinase: 121294116, 121298275, uck1, si:ch211-243j20.2, uckl1b, 121326914.
  CMP <=> Cytidine. dGTP + Cytidine <=> dGDP + CMP (R02091). Catalysed by uridine kinase: 121294116, 121298275, uck1, si:ch211-243j20.2, uckl1b, 121326914.
  CMP <=> Cytidine. dCTP + Cytidine <=> dCDP + CMP (R02371). Catalysed by uridine kinase: 121294116, 121298275, uck1, si:ch211-243j20.2, uckl1b, 121326914.
  CMP <=> Cytidine. dUTP + Cytidine <=> dUDP + CMP (R02372). Catalysed by uridine kinase: 121294116, 121298275, uck1, si:ch211-243j20.2, uckl1b, 121326914.
  CTP <=> CDP. CTP + H2O <=> CDP + Orthophosphate (R00569, EC 3.6.1.5). Catalysed by apyrase: entpd8, 121308576, 121313858, 121321535, entpd1.
  CDP <=> CMP. ATP + CMP <=> ADP + CDP (R00512, EC 2.7.4.14). Catalysed by UMP-CMP kinase: 121327187, 121331256; UMP-CMP kinase 2, mitochondrial: cmpk2.
  CDP <=> CMP. CDP + H2O <=> CMP + Orthophosphate (R00514, EC 3.6.1.5). Catalysed by apyrase: entpd8, 121308576, 121313858, 121321535, entpd1.
  dCTP <=> dCMP. dCTP + H2O <=> dCMP + Diphosphate (R01668, EC 3.6.1.12). Catalysed by dCTP diphosphatase: dctpp1 (121306835).
  UTP <=> UDP. UTP + H2O <=> UDP + Orthophosphate (R00159, EC 3.6.1.5). Catalysed by apyrase: entpd8, 121308576, 121313858, 121321535, entpd1.
  dUDP <=> dUMP. ATP + dUMP <=> ADP + dUDP (R02098, EC 2.7.4.9). Catalysed by dTMP kinase: dtymk, 121327272.
  dUMP <=> dCMP. dCMP + H2O <=> dUMP + Ammonia (R01663, EC 3.5.4.12). Catalysed by dCMP deaminase: dctd (121297396).
  L-Lysine + Biotin <=> Biocytin. Biocytin + H2O <=> Biotin + L-Lysine (R01077, EC 3.5.1.12). Catalysed by biotinidase: btd (121315128).
  D-Proline <=> 1-Pyrroline-2-carboxylate. D-Proline + Oxygen <=> 1-Pyrroline-2-carboxylate + Hydrogen peroxide (R02894, EC 1.4.3.3). Catalysed by D-amino-acid oxidase: 121297138, 121299990, 121307717.
  Cadaverine <=> 5-Aminopentanal. Cadaverine + H2O + Oxygen <=> 5-Aminopentanal + Ammonia + Hydrogen peroxide (R06740, EC 1.4.3.21). Catalysed by primary-amine oxidase: aoc2 (121301903).
  (S)-2,3,4,5-Tetrahydropyridine-2-carboxylate <=> L-Pipecolate. L-Pipecolate + Oxygen <=> (S)-2,3,4,5-Tetrahydropyridine-2-carboxylate + Hydrogen peroxide (R02204, EC 1.5.3.7). Catalysed by sarcosine oxidase / L-pipecolate oxidase: pipox.
  D-Serine <=> Pyruvate. D-Serine <=> Pyruvate + Ammonia (R00221, EC 4.3.1.18). Catalysed by D-serine ammonia-lyase: zgc:162816 (121323108).
  L-Serine <=> Dehydroalanine. L-Serine <=> Dehydroalanine + H2O (R00590, EC 4.3.1.17). Catalysed by L-serine/L-threonine ammonia-lyase: 121297404, 121299528, sdsl.
  L-Serine <=> L-Cysteine. L-Serine + Hydrogen sulfide <=> L-Cysteine + H2O (R00891, EC 4.2.1.22). Catalysed by cystathionine beta-synthase: 121320429, 121327900.
  L-Serine <=> 5,10-Methylenetetrahydromethanopterin. L-Serine + 5,6,7,8-Tetrahydromethanopterin <=> 5,10-Methylenetetrahydromethanopterin + Glycine + H2O (R09099, EC 2.1.2.1). Catalysed by glycine hydroxymethyltransferase: shmt1, shmt2.
  UDP-N-acetyl-alpha-D-glucosamine <=> Chitin. UDP-N-acetyl-alpha-D-glucosamine + Chitin <=> UDP + Chitin (R02335, EC 2.4.1.16). Catalysed by chitin synthase: 121316387, 121316646.
  Chitin <=> N-Acetyl-D-glucosamine. Chitin + H2O <=> N-Acetyl-D-glucosamine + Chitin (R01206, EC 3.2.1.14). Catalysed by chitinase: 121299962, 121300142, 121300204, 121300298, 121304633, 121304656, 121304794.
  N-Acetyl-D-glucosamine <=> N-Acetyl-D-mannosamine (R01207, EC 5.1.3.8). Catalysed by N-acylglucosamine 2-epimerase: 121329373.
  Chitin <=> Chitobiose. Chitin + H2O <=> Chitobiose + Chitin (R02334, EC 3.2.1.14). Catalysed by chitinase: 121299962, 121300142, 121300204, 121300298, 121304633, 121304656, 121304794.
  Chitobiose <=> N-Acetyl-D-glucosamine. Chitobiose + H2O <=> 2 N-Acetyl-D-glucosamine (R00022, EC 3.2.1.52). Catalysed by hexosaminidase: 121294883, 121299181, hexb.
  Uroporphyrinogen I <=> Coproporphyrinogen I. Uroporphyrinogen I <=> Coproporphyrinogen I + 4 CO2 (R04972, EC 4.1.1.37). Catalysed by uroporphyrinogen decarboxylase: 121326387, urod.
  Heme <=> Biliverdin. Heme + 3 [Reduced NADPH---hemoprotein reductase] + 3 Oxygen <=> Biliverdin + CO + Fe2+ + 3 [Oxidized NADPH---hemoprotein reductase] + 3 H2O (R00311, EC 1.14.14.18). Catalysed by heme oxygenase 1: hmox1a (121309317); heme oxygenase 2: 121301471, 121330934.
  Heme <=> Cytochrome c. Cytochrome c <=> Apocytochrome c + Heme (R02480, EC 4.4.1.17). Catalysed by cytochrome c heme-lyase: 121326351, 121330471.
  Heme <=> Heme O. Heme + H2O + trans,trans-Farnesyl diphosphate <=> Heme O + Diphosphate (R07411, EC 2.5.1.141). Catalysed by heme o synthase: 121295775, 121296381.
  Heme O <=> Heme A. Heme O + H2O + 2 Acceptor <=> Heme A + 2 Reduced acceptor (R07412, EC 1.17.99.9). Catalysed by heme a synthase: cox15 (121321791).
  L-Proline <=> Hydroxyproline. L-Proline + 2-Oxoglutarate + Oxygen <=> Hydroxyproline + Succinate + CO2 (R01252, EC 1.14.11.2). Catalysed by prolyl 4-hydroxylase: 121296872, p4ha3 (121302823), p4ha1a (121321757), 121323781.
  Hydroxyproline <=> L-1-Pyrroline-3-hydroxy-5-carboxylate. Hydroxyproline + NAD+ <=> L-1-Pyrroline-3-hydroxy-5-carboxylate + NADH + H+ (R03291, EC 1.5.1.2). Catalysed by pyrroline-5-carboxylate reductase: pycr1b, pycr1a, pycr3, 121314268.
  Hydroxyproline <=> L-1-Pyrroline-3-hydroxy-5-carboxylate. Hydroxyproline + NADP+ <=> L-1-Pyrroline-3-hydroxy-5-carboxylate + NADPH + H+ (R03293, EC 1.5.1.2). Catalysed by pyrroline-5-carboxylate reductase: pycr1b, pycr1a, pycr3, 121314268.
  Hydroxyproline <=> L-1-Pyrroline-3-hydroxy-5-carboxylate. Hydroxyproline + Quinone <=> L-1-Pyrroline-3-hydroxy-5-carboxylate + Hydroquinone (R03295, EC 1.5.5.3). Catalysed by hydroxyproline dehydrogenase: prodh2 (121306794).
  alpha-D-Ribose 1-phosphate <=> D-Ribose 5-phosphate (R01057, EC 5.4.2.2, 5.4.2.7). Catalysed by phosphoglucomutase: 121326356, 121331178; phosphoglucomutase / phosphopentomutase: 121320369, pgm2.
  UMP <=> UTP. UTP + H2O <=> UMP + Diphosphate (R00662, EC 3.6.1.9, 3.6.1.-). Catalysed by ectonucleotide pyrophosphatase/phosphodiesterase family member 1/3: 121314890, enpp1, 121317006; putative bifunctional nucleoside triphosphate pyrophosphatase / methyltransferase: 121328015.
  UMP <=> Uridine. UMP + H2O <=> Uridine + Orthophosphate (R00963, EC 3.1.3.5). Catalysed by 5'-nucleotidase: 121295113, 121295425, 121303196, 121308378, 121315597, 121317453, 121321731, 121325129, 121330991; 5'-nucleotidase: nt5e, 121317614.
  UMP <=> Uridine. UTP + Uridine <=> UDP + UMP (R00967). Catalysed by uridine kinase: 121294116, 121298275, uck1, si:ch211-243j20.2, uckl1b, 121326914.
  UMP <=> Uridine. GTP + Uridine <=> GDP + UMP (R00968, EC 2.7.1.48). Catalysed by uridine kinase: 121294116, 121298275, uck1, si:ch211-243j20.2, uckl1b, 121326914.
  UMP <=> Uridine. ITP + Uridine <=> IDP + UMP (R00970). Catalysed by uridine kinase: 121294116, 121298275, uck1, si:ch211-243j20.2, uckl1b, 121326914.
  UMP <=> Uridine. dGTP + Uridine <=> dGDP + UMP (R01880). Catalysed by uridine kinase: 121294116, 121298275, uck1, si:ch211-243j20.2, uckl1b, 121326914.
  UMP <=> Uridine. dTTP + Uridine <=> dTDP + UMP (R02097). Catalysed by uridine kinase: 121294116, 121298275, uck1, si:ch211-243j20.2, uckl1b, 121326914.
  UMP <=> Uridine. dCTP + Uridine <=> dCDP + UMP (R02327). Catalysed by uridine kinase: 121294116, 121298275, uck1, si:ch211-243j20.2, uckl1b, 121326914.
  UMP <=> Uridine. dUTP + Uridine <=> dUDP + UMP (R02332). Catalysed by uridine kinase: 121294116, 121298275, uck1, si:ch211-243j20.2, uckl1b, 121326914.
